One subsystem of Listeria_grayi_DSM_20601 (opencobra/cobratoolbox), a genome-scale metabolic model of Listeria grayi DSM 20601: 4 reactions and 4 genes.

reaction | equation | compartment | EC | gene rule | PMID
Adenine Phosphoribosyltransferase | Adenine + 5-Phospho-alpha-D-ribose 1-diphosphate -> AMP + Diphosphate | cytosol | 2.4.2.7, 2.4.2.8 | 525367.9.peg.363 | -
Guanine Phosphoribosyltransferase | Guanine + 5-Phospho-alpha-D-ribose 1-diphosphate -> GMP + Diphosphate | cytosol | 2.4.2.22, 2.4.2.7, 2.4.2.8 | 525367.9.peg.2127 | -
Hypoxanthine Phosphoribosyltransferase (Hypoxanthine) | Hypoxanthine + 5-Phospho-alpha-D-ribose 1-diphosphate -> IMP + Diphosphate | cytosol | 2.4.2.8 | 525367.9.peg.2127 | -
uracil phosphoribosyltransferase | 5-Phospho-alpha-D-ribose 1-diphosphate + uracil -> Diphosphate + UMP | cytosol | 2.4.2.9 | 525367.9.peg.1053 or (525367.9.peg.1053 and 525367.9.peg.2183) | -

Genes: 525367.9.peg.363, 525367.9.peg.2127, 525367.9.peg.1053, 525367.9.peg.2183

Subsystem: Nucleotide salvage pathway